One subsystem of EMBL GEMs Synergistes jonesii 78 1, a genome-scale metabolic model of Synergistes jonesii 78 1: 13 reactions and 4 genes.
The model file names no subsystems; reactions are grouped by the subsystem or pathway that their identifiers have in BiGG, VMH, KEGG or MetaCyc, so a group may be only a fragment of its pathway.

reaction | equation | compartment | EC | gene rule | PMID
Ketogluconate transport via diffusion  extracellular to periplasm | 2-Dehydro-D-gluconate [extracellular space] <=> 2-Dehydro-D-gluconate [periplasm] | several | - | - | -
3OXOADPt LPAREN ex RPAREN | 3-Oxoadipate [extracellular space] <=> 3-Oxoadipate [periplasm] | several | - | - | -
4-Hydroxybenzoate transport (extracellular) | 4-Hydroxybenzoate [extracellular space] <=> 4-Hydroxybenzoate [periplasm] | several | - | - | -
Butanol transport via diffusion (extracellular to periplasm) | Butanol [extracellular space] <=> Butanol [periplasm] | several | - | - | -
Fe-enterobactin transport via ton system (extracellular) | Fe-enterobactin [extracellular space] + H+ [periplasm] => H+ [cytosol] + Fe-enterobactin [periplasm] | several | - | - | -
4-hydroxyphenylacetate transport via diffusion (extracellular to periplasm) | 4-Hydroxyphenylacetate [extracellular space] <=> 4-Hydroxyphenylacetate [periplasm] | several | - | - | -
Isobutyrate transport via diffusion (extracellular to periplasm) | Isobutyrate [extracellular space] <=> Isobutyrate [periplasm] | several | - | - | -
KDO(2)-lipid IV A transport via vector (periplasm to extracellular) | KDO(2)-lipid IV(A) [periplasm] => KDO(2)-lipid IV(A) [extracellular space] | several | - | - | -
Protoheme transport irreversible out via diffusion (periplasm to extracellular) | Protoheme [periplasm] => Protoheme [extracellular space] | several | - | - | -
Novobiocin transport via diffusion (extracellular to periplasm) | Novobiocin [extracellular space] <=> Novobiocin [periplasm] | several | - | none (spontaneous) | -
Novobiocin transport via TolC system | H+ [periplasm] + Novobiocin [periplasm] => H+ [cytosol] + Novobiocin [extracellular space] | several | - | (EH55_RS00880 [WP_037974141_1] and EH55_RS01915 [WP_037974350_1] and EH55_RS01920 [WP_037974351_1]) or (EH55_RS01915 [WP_037974350_1] and EH55_RS01920 [WP_037974351_1] and EH55_RS05700 [WP_037975602_1]) | -
Rifampin transport via diffusion (extracellular to periplasm) | Rifampin [extracellular space] <=> Rifampin [periplasm] | several | - | none (spontaneous) | -
Rifampin transport via TolC system | H+ [periplasm] + Rifampin [periplasm] => H+ [cytosol] + Rifampin [extracellular space] | several | - | (EH55_RS00880 [WP_037974141_1] and EH55_RS01915 [WP_037974350_1] and EH55_RS01920 [WP_037974351_1]) or (EH55_RS01915 [WP_037974350_1] and EH55_RS01920 [WP_037974351_1] and EH55_RS05700 [WP_037975602_1]) | -

Subsystem: Transport, Outer Membrane